PC9.15_draft (dr-richard-barker/Myco_tissue_RNAseq): genome-scale metabolic model of an organism or community that the file does not name
File PC9.15_draft.xml in the GitHub repository dr-richard-barker/Myco_tissue_RNAseq.

The model has 2071 reactions, 2222 metabolites and 1042 genes. Metabolites by compartment: cytosol 2206, extracellular space 16.
The model file names no subsystems; reactions are grouped by the subsystem or pathway that their identifiers have in BiGG, VMH, KEGG or MetaCyc, so a group may be only a fragment of its pathway.

Subsystems (reactions, genes):
- Reactions with no subsystem: 829, 724
- Metabolism of xenobiotics by cytochrome P450: 51, 13
- Purine metabolism: 50, 115
- Drug metabolism - cytochrome P450: 40, 14
- Pyrimidine metabolism: 34, 51
- Starch and sucrose metabolism: 33, 73
- Galactose metabolism: 33, 19
- superpathway of mycolate biosynthesis: 27, 7
- tRNA charging: 26, 22
- Arginine and proline metabolism: 25, 32
- Pentose and glucuronate interconversions: 22, 39
- Cysteine and methionine metabolism: 18, 19
- Glycolysis / Gluconeogenesis: 16, 33
- Exchange and demand reactions: 16, 0
- Steroid hormone biosynthesis: 15, 1
- Arachidonic acid metabolism: 15, 7
- superpathway of phospholipid biosynthesis I (bacteria): 15, 4
- Glutathione metabolism: 14, 22
- Glycine, serine and threonine metabolism: 14, 17
- One carbon pool by folate: 14, 9
- Sphingolipid metabolism: 14, 20
- Transport: 14, 6
- Amino sugar and nucleotide sugar metabolism: 13, 20
- Citrate cycle (TCA cycle): 13, 11
- Folate biosynthesis: 13, 6
- Glycerophospholipid metabolism: 13, 8
- Aminoacyl-tRNA biosynthesis: 13, 22
- fatty acid beta-oxidation II (peroxisome): 13, 2
- Alanine, aspartate and glutamate metabolism: 12, 17
- Fructose and mannose metabolism: 12, 31
- Glycerolipid metabolism: 12, 56
- Phenylalanine, tyrosine and tryptophan biosynthesis: 11, 16
- Histidine metabolism: 11, 16
- Fatty acid biosynthesis: 10, 9
- Valine, leucine and isoleucine biosynthesis: 10, 6
- Fatty Acid Degradation: 10, 13
- Fluorobenzoate degradation: 10, 17
- Nicotinate and nicotinamide metabolism: 9, 17
- Pyruvate metabolism: 9, 17
- Ascorbate and aldarate metabolism: 9, 11
- Tryptophan metabolism: 9, 19
- Pantothenate and CoA biosynthesis: 8, 7
- Riboflavin metabolism: 8, 11
- Porphyrin and chlorophyll metabolism: 8, 6
- Valine, leucine and isoleucine degradation: 8, 15
- Inositol phosphate metabolism: 8, 12
- Drug metabolism - other enzymes: 8, 5
- xyloglucan degradation II (exoglucanase): 8, 13
- Pentose phosphate pathway: 7, 8
- Fatty acid elongation: 7, 1
- superpathway of histidine, purine, and pyrimidine biosynthesis: 7, 5
- aerobic respiration I (cytochrome c): 7, 12
- Tyrosine metabolism: 6, 11
- Lysine degradation: 6, 12
- Chlorocyclohexane and chlorobenzene degradation: 6, 1
- Chloroalkane and chloroalkene degradation: 6, 14
- glycogen degradation I: 6, 4
- diacylglycerol and triacylglycerol biosynthesis: 6, 4
- superpathway of steroid hormone biosynthesis: 6, 1
- N10-formyl-tetrahydrofolate biosynthesis: 6, 8
- Cyanoamino acid metabolism: 5, 20
- Methane metabolism: 5, 11
- Phenylalanine metabolism: 5, 16
- Lysine biosynthesis: 5, 4
- Retinol metabolism: 5, 5
- unsaturated, even numbered fatty acid beta-oxidation: 5, 3
- Naphthalene degradation: 5, 8
- Linoleic acid metabolism: 5, 5
- long-chain fatty acid activation: 5, 1
- Glycosphingolipid biosynthesis - ganglio series: 5, 8
- Sulfur metabolism: 4, 5
- Propanoate metabolism: 4, 5
- Thiamine metabolism: 4, 6
- Aminobenzoate degradation: 4, 14
- Ether lipid metabolism: 4, 5
- Selenocompound metabolism: 4, 3
- adenosylcobalamin biosynthesis II (aerobic): 4, 2
- fatty acid elongation -- saturated: 4, 8
- superpathway of fatty acid biosynthesis II (plant): 4, 8
- 1,5-anhydrofructose degradation: 4, 2
- 3-phosphoinositide degradation: 4, 4
- cellulose degradation II (fungi): 4, 29
- nicotine degradation V: 4, 1
- protein ubiquitination: 4, 21
- Glyoxylate and dicarboxylate metabolism: 3, 4
- Vitamin B6 metabolism: 3, 1
- Phenylpropanoid biosynthesis: 3, 17
- N-Glycan biosynthesis: 3, 5
- folate polyglutamylation: 3, 1
- Biosynthesis of unsaturated fatty acids: 3, 3
- alpha-Linolenic acid metabolism: 3, 2
- Caffeine metabolism: 3, 1
- superpathway of branched chain amino acid biosynthesis: 3, 1
- octane oxidation: 3, 8
- Cutin, suberine and wax biosynthesis: 3, 2
- tRNA splicing I: 3, 4
- tRNA processing: 3, 3
- glycogen degradation II: 3, 1
- (1,4)-beta-D-xylan degradation: 3, 10
- superpathway of purine nucleotides de novo biosynthesis II: 3, 3
- purine deoxyribonucleosides degradation I: 3, 1
- glycine biosynthesis II: 3, 2
- Triacylglycerol degradation: 3, 17
- jasmonic acid biosynthesis: 3, 2
- very long chain fatty acid biosynthesis I: 3, 3
- rhamnogalacturonan type I degradation II (bacteria): 3, 7
- cholesterol biosynthesis II (via 24,25-dihydrolanosterol): 3, 2
- Nitrogen metabolism: 2, 7
- L-arginine degradation VIII (arginine oxidase pathway): 2, 1
- Benzoate degradation: 2, 2
- trehalose biosynthesis I: 2, 1
- Butanoate metabolism: 2, 8
- Carbon fixation in photosynthetic organisms: 2, 3
- Caprolactam degradation: 2, 4
- lactose degradation II: 2, 5
- L-leucine degradation III: 2, 4
- trehalose degradation V: 2, 1
- Terpenoid backbone biosynthesis: 2, 2
- superpathway of methylglyoxal degradation: 2, 3
- fatty acid salvage: 2, 2
- heterolactic fermentation: 2, 2
- UTP and CTP dephosphorylation II: 2, 2
- Toluene degradation: 2, 1
- glycosaminoglycan-protein linkage region biosynthesis: 2, 1
- phospholipases: 2, 3
- protein N-glycosylation processing phase (yeast): 2, 1
- chitin degradation I (archaea): 2, 7
- beta-(1,4)-mannan degradation: 2, 3
- 3-hydroxypropanoate cycle: 2, 1
- pyrimidine deoxyribonucleotides de novo biosynthesis III: 2, 3
- dehydro-D-arabinono-1,4-lactone biosynthesis: 2, 1
- diphthamide biosynthesis I (archaea): 2, 2
- colanic acid building blocks biosynthesis: 2, 2
- UDP-beta-L-arabinose biosynthesis II (from beta-L-arabinose): 2, 2
- methylsalicylate degradation: 2, 6
- palmitoleate biosynthesis I (from (5Z)-dodec-5-enoate): 2, 7
- melatonin degradation I: 2, 1
- biotin biosynthesis I: 2, 7
- tRNA methylation (yeast): 2, 3
- retinol biosynthesis: 2, 18
- chitin degradation II (Vibrio): 2, 10
- superpathway of cholesterol degradation I (cholesterol oxidase): 2, 1
- pectin degradation I: 2, 2
- canavanine biosynthesis: 2, 2
- L-tryptophan degradation V (side chain pathway): 2, 3
- beta-alanine biosynthesis I: 2, 7
- L-valine degradation II: 2, 4
- chlorosalicylate degradation: 2, 5
- cis-zeatin biosynthesis: 2, 1
- nicotine degradation IV: 2, 1
- diphthamide biosynthesis II (eukaryotes): 2, 2
- (aminomethyl)phosphonate degradation: 1, 2
- NAD/NADH phosphorylation and dephosphorylation: 1, 1
- pyruvate fermentation to acetate and lactate I: 1, 2
- pyruvate fermentation to ethanol II: 1, 1
- Carbon fixation pathways in prokaryotes: 1, 2
- Synthesis and degradation of ketone bodies: 1, 1
- superpathway of chorismate metabolism: 1, 1
- Ubiquinone and other terpenoid-quinone biosynthesis: 1, 7
- Dioxin degradation: 1, 5
- beta-Alanine metabolism: 1, 7
- beta-alanine biosynthesis II: 1, 1
- D-Glutamine and D-glutamate metabolism: 1, 5
- rutin degradation: 1, 1
- C5-Branched dibasic acid metabolism: 1, 1
- Phosphonate and phosphinate metabolism: 1, 1
- superpathway of seleno-compound metabolism: 1, 3
- arachidonate metabolites biosynthesis: 1, 2
- Styrene degradation: 1, 4
- acetyl-CoA fermentation to butanoate II: 1, 1
- Polycyclic aromatic hydrocarbon degradation: 1, 5
- Limonene and pinene degradation: 1, 7
- Tropane, piperidine and pyridine alkaloid biosynthesis: 1, 1
- Taurine and hypotaurine metabolism: 1, 2
- starch degradation III: 1, 1
- polyphosphate metabolism: 1, 5
- hypusine biosynthesis: 1, 1
- Carotenoid biosynthesis: 1, 2
- UREA CYCLE: 1, 4
- superpathway of cytosolic glycolysis (plants), pyruvate dehydrogenase and TCA cycle: 1, 1
- L-methionine salvage from L-homocysteine: 1, 1
- L-phenylalanine biosynthesis III (cytosolic, plants): 1, 4
- oleate biosynthesis I (plants): 1, 1
- superpathway of allantoin degradation in yeast: 1, 1
- Steroid biosynthesis: 1, 1
- Zeatin biosynthesis: 1, 1
- alliin metabolism: 1, 3
- melibiose degradation: 1, 10
- lactose degradation III: 1, 5
- L-glutamate degradation V (via hydroxyglutarate): 1, 2
- D-myo-inositol (1,4,5)-trisphosphate biosynthesis: 1, 3
- superpathway of L-methionine biosynthesis (by sulfhydrylation): 1, 1
- alkylnitronates degradation: 1, 4
- phosphatidylcholine acyl editing: 1, 1
- 3-phosphoinositide biosynthesis: 1, 2
- L-valine degradation I: 1, 1
- cellulose and hemicellulose degradation (cellulolosome): 1, 1
- sucrose degradation I (sucrose phosphotransferase): 1, 1
- (1,3)-beta-D-xylan degradation: 1, 2
- oleandomycin activation/inactivation: 1, 4
- phosphate acquisition: 1, 7
- fatty acid beta-oxidation I: 1, 1
- juvenile hormone III biosynthesis I: 1, 7
- superpathway NAD/NADP-NADH/NADPH interconversion (yeast): 1, 7
- methylglyoxal degradation VI: 1, 1
- dolichol and dolichyl phosphate biosynthesis: 1, 1
- glutathione-mediated detoxification I: 1, 9
- icosapentaenoate biosynthesis II (6-desaturase, mammals): 1, 1
- manganese oxidation I: 1, 3
- mannitol cycle: 1, 16
- UDP-alpha-D-glucuronate biosynthesis (from myo-inositol): 1, 1
- L-arginine degradation VI (arginase 2 pathway): 1, 1
- (+)-camphor degradation: 1, 3
- flavin biosynthesis II (archaea): 1, 2
- methyl indole-3-acetate interconversion: 1, 1
- serotonin degradation: 1, 3
- noradrenaline and adrenaline degradation: 1, 3
- pyridoxal 5'-phosphate biosynthesis II: 1, 1
- manganese oxidation II: 1, 3
- salinosporamide A biosynthesis: 1, 1
- fluoroacetate and fluorothreonine biosynthesis: 1, 1
- poly-hydroxy fatty acids biosynthesis: 1, 4
- starch degradation V: 1, 1
- salicortin biosynthesis: 1, 1
- starch degradation II: 1, 1
- fatty acid beta-oxidation V (unsaturated, odd number, di-isomerase-dependent): 1, 2
- thiamine diphosphate biosynthesis I (E. coli): 1, 2
- NADH repair: 1, 1
- arachidonate biosynthesis I (6-desaturase, lower eukaryotes): 1, 7
- icosapentaenoate biosynthesis V (8-desaturase, lower eukaryotes): 1, 7
- Furfural degradation: 1, 3
- NADPH repair (prokaryotes): 1, 1
- Entner-Doudoroff pathway III (semi-phosphorylative): 1, 7
- fatty acid alpha-oxidation I: 1, 7
- gamma-glutamyl cycle: 1, 2
- arsenate detoxification I (glutaredoxin): 1, 1
- D-sorbitol degradation I: 1, 16
- L-isoleucine degradation II: 1, 3
- L-methionine degradation III: 1, 3
- acetone degradation I (to methylglyoxal): 1, 1
- diethylphosphate degradation: 1, 3
- vanillin biosynthesis I: 1, 1
- hypoglycin biosynthesis: 1, 2
- versicolorin B biosynthesis: 1, 4
- petroselinate biosynthesis: 1, 7
- gamma-linolenate biosynthesis II (animals): 1, 1
- dimethylsulfoniopropanoate biosynthesis I (Wollastonia): 1, 7
- superpathway of acetyl-CoA biosynthesis: 1, 2
- 2-oxoglutarate decarboxylation to succinyl-CoA: 1, 1
- superpathway of unsaturated fatty acids biosynthesis (E. coli): 1, 7
- L-leucine degradation I: 1, 1
- superpathway of fatty acid biosynthesis initiation (E. coli): 1, 1
- anhydromuropeptides recycling II: 1, 3
- ethanol degradation IV: 1, 1
- bupropion degradation: 1, 1
- superpathway of ergosterol biosynthesis I: 1, 1
- leukotriene biosynthesis: 1, 2
- thioredoxin pathway: 1, 1
- docosahexaenoate biosynthesis I (lower eukaryotes): 1, 7
- lotaustralin biosynthesis: 1, 3
- 4-hydroxy-2-nonenal detoxification: 1, 9
- Aflatoxin biosynthesis: 1, 4
- N6-L-threonylcarbamoyladenosine37-modified tRNA biosynthesis: 1, 1
- phosphatidate biosynthesis (yeast): 1, 1
- ricinoleate biosynthesis: 1, 1
- lotaustralin degradation: 1, 17
- sucrose degradation III (sucrose invertase): 1, 1
- glutathione-peroxide redox reactions: 1, 1
- lupulone and humulone biosynthesis: 1, 1
- superpathway of coenzyme A biosynthesis III (mammals): 1, 1
- L-carnitine biosynthesis: 1, 1
- oleate beta-oxidation: 1, 1
- L-cysteine biosynthesis II (tRNA-dependent): 1, 1
- phytol degradation: 1, 1
- trans-caffeate degradation (aerobic): 1, 2
- superpathway of tetrahydrofolate biosynthesis and salvage: 1, 2
- phospholipid remodeling (phosphatidylethanolamine, yeast): 1, 1
- ascorbate glutathione cycle: 1, 1
- sulfate activation for sulfonation: 1, 1
- reductive acetyl coenzyme A pathway I (homoacetogenic bacteria): 1, 1